272633.4 (emmamglass/ProbioticsAndWomensHealth): Terpenoid backbone biosynthesis
Organism: Malacoplasma penetrans HF-2
7 reactions and 6 genes.
The model file names no subsystems; reactions are grouped by the subsystem or pathway that their identifiers have in BiGG, VMH, KEGG or MetaCyc, so a group may be only a fragment of its pathway.
Identifiers like mpe:MYPE1470 are KEGG genes, often of other species, which seem to stand in for this genome's matching genes.

1. 1-Deoxy-D-xylulose-5-phosphate isomeroreductase (rxn19646_c), EC 1.1.1.267
   2-C-methyl-D-erythritol4-phosphate + NADP <=> 1-deoxy-D-xylulose5-phosphate + NADPH + H+  (cytosol)
   Genes: mpe:MYPE1470

2. Cdp-Me Kinase (rxn27525_c), EC 2.7.1.148
   4--cytidine5-diphospho-2-C-methyl-D-erythritol + ATP <=> 2-phospho-4--cytidine5-diphospho-2-C-methyl-D-erythritol + ADP + H+  (cytosol)
   Genes: mpe:MYPE10380

3. (E)-4-hydroxy-3-methylbut-2-en-1-yl-diphosphate:oxidized ferredoxin (rxn32619_c), EC 1.17.7.1
   2-C-methyl-D-erythritol2-4-cyclodiphosphate + 2 Reducedferredoxin + 2 H+ <=> 2 Oxidizedferredoxin + H2O + 1-Hydroxy-2-methyl-2-butenyl 4-diphosphate  (cytosol)
   Genes: mpe:MYPE9400

4. (E)-4-hydroxy-3-methylbut-2-en-1-yl diphosphate reductase (rxn26481_c), EC 1.17.1.2
   1-Hydroxy-2-methyl-2-butenyl 4-diphosphate + NADH + H+ => DMAPP + H2O + NAD  (cytosol)
   Genes: mpe:MYPE1330

5. (E)-4-hydroxy-3-methylbut-2-en-1-yl diphosphate reductase (rxn19956_c), EC 1.17.1.2
   NADPH + H+ + 1-Hydroxy-2-methyl-2-butenyl 4-diphosphate => Isopentenyldiphosphate + H2O + NADP  (cytosol)
   Genes: mpe:MYPE1330

6. Di-Trans,Poly-Cis-Decaprenyl-Diphosphate:Isopentenyl-Diphosphate (rxn32376_c), EC 2.5.1.31
   trans,trans,cis-Geranylgeranyl diphosphate + 7 Isopentenyldiphosphate => Bactoprenyl diphosphate + 7 PPi + 7 H+  (cytosol)
   Genes: mpe:MYPE9550

7. 2-C-methyl-D-erythritol 2,4-cyclodiphosphate synthase (rxn28646_c), EC 4.6.1.12
   CMP + 2-C-methyl-D-erythritol2-4-cyclodiphosphate => 2-phospho-4--cytidine5-diphospho-2-C-methyl-D-erythritol  (cytosol)
   Genes: mpe:MYPE10270